Path2Models BMID000000140804: Arachidonic acid metabolism
Organism: Jonesia denitrificans (strain ATCC 14870 / DSM 20603 / CIP 55134)
2 reactions and 1 gene.
The model assigns no subsystems; reactions are grouped by the KEGG pathway of their KEGG reaction, so a group may be only a fragment of its pathway. Arrows are two-way because the pipeline did not curate directions.

reaction | equation | compartment | EC | gene rule | PMID
Glutathione: 15-HPETE oxidoreductase | 15(S)-HPETE(1-) + 2 glutathione <=> glutathione disulfide(2-) + H2O + 15(S)-HETE(1-) | intracellular | 1.11.1.9 | Jden_2478 | -
Glutathione: 5-HPETE oxidoreductase | 2 glutathione + 5(S)-HPTE <=> glutathione disulfide(2-) + H2O + 5-hydroxy-6E,8Z,11Z,14Z-icosatetraenoate | intracellular | 1.11.1.9 | Jden_2478 | -